Pathway: Biosynthesis of secondary metabolites - Lysinibacillus canaveralius 3P01SB
KEGG pathway lcan01110
Organism: Lysinibacillus canaveralius 3P01SB
Derived from the reference map by orthology, which does not show that the pathway is active here.
Only part of this genome's gene assignments is listed here.
Class: Pathway map

[Reactions]
3-(Imidazol-4-yl)-2-oxopropyl phosphate <=> L-Histidinol phosphate. L-Histidinol phosphate + 2-Oxoglutarate <=> 3-(Imidazol-4-yl)-2-oxopropyl phosphate + L-Glutamate (R03243, EC 2.6.1.9). Catalysed by histidinol-phosphate aminotransferase: hisC (AA0Y26_05935).
L-Glutamyl-tRNA(Glu) <=> (S)-4-Amino-5-oxopentanoate. L-Glutamyl-tRNA(Glu) + NADPH + H+ <=> (S)-4-Amino-5-oxopentanoate + tRNA(Glu) + NADP+ (R04109, EC 1.2.1.70). Catalysed by glutamyl-tRNA reductase: hemA (AA0Y26_15100).
Glycine <=> Ammonia. Glycine + Tetrahydrofolate + NAD+ <=> 5,10-Methylenetetrahydrofolate + Ammonia + CO2 + NADH + H+ (R01221, EC 1.4.1.27). Catalysed by dihydrolipoyl dehydrogenase: lpdA (AA0Y26_03465); glycine cleavage system T protein (aminomethyltransferase): gcvT (AA0Y26_13975).
6,7-Dimethyl-8-(D-ribityl)lumazine <=> Riboflavin. 2 6,7-Dimethyl-8-(D-ribityl)lumazine <=> Riboflavin + 5-Amino-6-(1-D-ribitylamino)uracil (R00066, EC 2.5.1.9). Catalysed by riboflavin synthase: ribE (AA0Y26_01625).
2-C-Methyl-D-erythritol 2,4-cyclodiphosphate <=> 1-Hydroxy-2-methyl-2-butenyl 4-diphosphate. 2-C-Methyl-D-erythritol 2,4-cyclodiphosphate + 2 Reduced ferredoxin <=> 1-Hydroxy-2-methyl-2-butenyl 4-diphosphate + H2O + 2 Oxidized ferredoxin (R08689, EC 1.17.7.1). Catalysed by (E)-4-hydroxy-3-methylbut-2-enyl-diphosphate synthase: ispG (AA0Y26_14210).
2-C-Methyl-D-erythritol 2,4-cyclodiphosphate <=> 1-Hydroxy-2-methyl-2-butenyl 4-diphosphate. 1-Hydroxy-2-methyl-2-butenyl 4-diphosphate + H2O + Oxidized flavodoxin <=> 2-C-Methyl-D-erythritol 2,4-cyclodiphosphate + Reduced flavodoxin (R10859, EC 1.17.7.3). Catalysed by (E)-4-hydroxy-3-methylbut-2-enyl-diphosphate synthase: ispG.
L-Methionine <=> S-Adenosyl-L-methionine. Orthophosphate + Diphosphate + S-Adenosyl-L-methionine <=> ATP + L-Methionine + H2O (R00177, EC 2.5.1.6). Catalysed by S-adenosylmethionine synthetase: metK (AA0Y26_16545).
(2S,4S)-4-Hydroxy-2,3,4,5-tetrahydrodipicolinate <=> 2,3,4,5-Tetrahydrodipicolinate. 2,3,4,5-Tetrahydrodipicolinate + NAD+ + H2O <=> (2S,4S)-4-Hydroxy-2,3,4,5-tetrahydrodipicolinate + NADH + H+ (R04198, EC 1.17.1.8). Catalysed by 4-hydroxy-tetrahydrodipicolinate reductase: dapB (AA0Y26_06005).
(2S,4S)-4-Hydroxy-2,3,4,5-tetrahydrodipicolinate <=> 2,3,4,5-Tetrahydrodipicolinate. 2,3,4,5-Tetrahydrodipicolinate + NADP+ + H2O <=> (2S,4S)-4-Hydroxy-2,3,4,5-tetrahydrodipicolinate + NADPH + H+ (R04199, EC 1.17.1.8). Catalysed by 4-hydroxy-tetrahydrodipicolinate reductase: dapB.
2-Dehydro-3-deoxy-D-arabino-heptonate 7-phosphate <=> 3-Dehydroquinate. 2-Dehydro-3-deoxy-D-arabino-heptonate 7-phosphate <=> 3-Dehydroquinate + Orthophosphate (R03083, EC 4.2.3.4). Catalysed by 3-dehydroquinate synthase: aroB (AA0Y26_05925).
Phenylpyruvate <=> L-Phenylalanine. L-Phenylalanine + 2-Oxoglutarate <=> Phenylpyruvate + L-Glutamate (R00694, EC 2.6.1.9). Catalysed by histidinol-phosphate aminotransferase: hisC.
Acetaldehyde <=> Acetate. Acetaldehyde + NADP+ + H2O <=> Acetate + NADPH + H+ (R00711, EC 1.2.1.-). Catalysed by aldehyde dehydrogenase: adh (AA0Y26_21990).
Pyruvate <=> Phosphoenolpyruvate. ATP + Pyruvate <=> ADP + Phosphoenolpyruvate (R00200, EC 2.7.1.40). Catalysed by pyruvate kinase: pyk (AA0Y26_16010).
Pyruvate <=> Acetyl-CoA. Pyruvate + CoA + NAD+ <=> Acetyl-CoA + CO2 + NADH + H+ (R00209, EC 1.2.1.104). Catalysed by dihydrolipoyl dehydrogenase: lpdA.
Pyruvate <=> Acetyl-CoA. 2 Reduced ferredoxin + Acetyl-CoA + CO2 + 2 H+ <=> 2 Oxidized ferredoxin + Pyruvate + CoA (R01196, EC 1.2.7.11). Catalysed by 2-oxoglutarate/2-oxoacid ferredoxin oxidoreductase subunit beta: AA0Y26_05080.
L-Tyrosine <=> 3-(4-Hydroxyphenyl)pyruvate. L-Tyrosine + 2-Oxoglutarate <=> 3-(4-Hydroxyphenyl)pyruvate + L-Glutamate (R00734, EC 2.6.1.9). Catalysed by histidinol-phosphate aminotransferase: hisC.
2-Oxoglutarate <=> Succinyl-CoA. 2 Reduced ferredoxin + Succinyl-CoA + CO2 + 2 H+ <=> 2 Oxidized ferredoxin + 2-Oxoglutarate + CoA (R01197, EC 1.2.7.11, 1.2.7.3). Catalysed by 2-oxoglutarate/2-oxoacid ferredoxin oxidoreductase subunit beta: AA0Y26_05080.
2-Oxoglutarate <=> Succinyl-CoA. 2-Oxoglutarate + CoA + NAD+ <=> Succinyl-CoA + CO2 + NADH + H+ (R08549, EC 1.2.1.105). Catalysed by dihydrolipoyl dehydrogenase: lpdA.
L-Serine <=> Pyruvate. L-Serine <=> Pyruvate + Ammonia (R00220, EC 4.3.1.19). Catalysed by threonine dehydratase: ilvA (AA0Y26_01920).
2-Oxoadipate <=> Glutaryl-CoA. 2-Oxoadipate + CoA + NAD+ <=> Glutaryl-CoA + CO2 + NADH + H+ (R01933, EC 1.2.1.-). Catalysed by dihydrolipoyl dehydrogenase: lpdA.
Isocitrate <=> Oxalosuccinate. Isocitrate + NADP+ <=> Oxalosuccinate + NADPH + H+ (R01899, EC 1.1.1.42). Catalysed by isocitrate dehydrogenase: icd (AA0Y26_15990).
Oxalosuccinate <=> 2-Oxoglutarate. Oxalosuccinate <=> 2-Oxoglutarate + CO2 (R00268, EC 1.1.1.42). Catalysed by isocitrate dehydrogenase: icd.
(S)-Malate <=> Fumarate. (S)-Malate <=> Fumarate + H2O (R01082, EC 4.2.1.2). Catalysed by fumarate hydratase, class II: fumC (AA0Y26_00905).
Succinate <=> Succinyl-CoA. ATP + Succinate + CoA <=> ADP + Orthophosphate + Succinyl-CoA (R00405, EC 6.2.1.5). Catalysed by succinyl-CoA synthetase alpha subunit: sucD (AA0Y26_04430); succinyl-CoA synthetase beta subunit: sucC (AA0Y26_04425).
L-Threonine <=> 2-Oxobutanoate. L-Threonine <=> 2-Oxobutanoate + Ammonia (R00996, EC 4.3.1.19). Catalysed by threonine dehydratase: ilvA.
Xanthosine 5'-phosphate <=> Xanthine. Xanthosine 5'-phosphate + Diphosphate <=> Xanthine + 5-Phospho-alpha-D-ribose 1-diphosphate (R02142, EC 2.4.2.8). Catalysed by hypoxanthine phosphoribosyltransferase: hpt (AA0Y26_22850).
5'-Phosphoribosyl-N-formylglycinamide <=> 2-(Formamido)-N1-(5'-phosphoribosyl)acetamidine. ATP + 5'-Phosphoribosyl-N-formylglycinamide + L-Glutamine + H2O <=> ADP + Orthophosphate + 2-(Formamido)-N1-(5'-phosphoribosyl)acetamidine + L-Glutamate (R04463, EC 6.3.5.3). Catalysed by phosphoribosylformylglycinamidine synthase subunit PurL: purL (AA0Y26_20050).
2-(Formamido)-N1-(5'-phosphoribosyl)acetamidine <=> Aminoimidazole ribotide. ATP + 2-(Formamido)-N1-(5'-phosphoribosyl)acetamidine <=> ADP + Orthophosphate + Aminoimidazole ribotide (R04208, EC 6.3.3.1). Catalysed by phosphoribosylformylglycinamidine cyclo-ligase: purM (AA0Y26_20040).
1-(5'-Phosphoribosyl)-5-amino-4-(N-succinocarboxamide)-imidazole <=> 1-(5'-Phosphoribosyl)-5-amino-4-imidazolecarboxamide. 1-(5'-Phosphoribosyl)-5-amino-4-(N-succinocarboxamide)-imidazole <=> Fumarate + 1-(5'-Phosphoribosyl)-5-amino-4-imidazolecarboxamide (R04559, EC 4.3.2.2). Catalysed by adenylosuccinate lyase: purB (AA0Y26_20070).
Enzyme N6-(dihydrolipoyl)lysine + NAD+ <=> Enzyme N6-(lipoyl)lysine + NADH + H+ (R07618, EC 1.8.1.4). Catalysed by dihydrolipoyl dehydrogenase: lpdA.
